AGORA 1.03 Fusobacterium mortiferum ATCC 9817: Arginine and proline metabolism
Organism: Fusobacterium mortiferum ATCC 9817
10 reactions and 16 genes.

- L-argininium(1+) + H+ -> agmatinium(2+) + CO2 in the cytosol. arginine decarboxylase (EC 4.1.1.19), encoded by 469616.3.peg.198.
- 2-Oxoglutarate + erythro-4-hydroxy-L-glutamate(1-) -> 4-hydroxy-2-oxoglutarate(2-) + L-glutamate(1-) in the cytosol. L-Erythro-4-Hydroxyglutamate:2-Oxoglutarate Aminotransferase (EC 2.6.1.23), encoded by (469616.3.peg.1659 and 469616.3.peg.41) or 469616.3.peg.189 or 469616.3.peg.219 or 469616.3.peg.2196 or 469616.3.peg.2399 or 469616.3.peg.483.
- 4-hydroxy-2-oxoglutarate(2-) <-> glyoxylate + pyruvate in the cytosol. 2-dehydro-3-deoxy-phosphogluconate aldolase (EC 4.1.3.16, 4.1.3.42), encoded by 469616.3.peg.1253 or (469616.3.peg.1253 and 469616.3.peg.2520).
- ATP + L-glutamate(1-) -> ADP + L-Glutamate 5-phosphate in the cytosol. glutamate 5-kinase (EC 2.7.2.11), encoded by 469616.3.peg.656.
- L-Glutamate 5-phosphate + H+ + NADPH <-> L-Glutamate 5-semialdehyde + NADP+ + phosphate in the cytosol. Glutamate-5-semialdehyde dehydrogenase, reversible, encoded by 469616.3.peg.655.
- 5-Methylthioadenosine + H2O -> 5-Methylthio-D-ribose + Adenine in the cytosol. methylthioadenosine nucleosidase (EC 3.2.2.16, 3.2.2.9), encoded by 469616.3.peg.922.
- 5-Methylthio-D-ribose + ATP -> 5-Methylthio-5-deoxy-D-ribose 1-phosphate + ADP + H+ in the cytosol. 5-methylthioribose kinase (EC 2.7.1.100), encoded by 469616.3.peg.824.
- 5-Methylthio-5-deoxy-D-ribose 1-phosphate <-> 5-Methylthio-5-deoxy-D-ribulose 1-phosphate in the cytosol. 5-Methylthioribose-1-Phosphate Isomerase (EC 5.3.1.23), encoded by 469616.3.peg.823.
- NADP+ + L-proline <-> 1-Pyrroline-5-carboxylate + 2 H+ + NADPH in the cytosol. L-ProlineNADP+ 5-oxidoreductase, encoded by 469616.3.peg.576.
- NAD+ + L-proline -> 1-Pyrroline-5-carboxylate + 2 H+ + NADH in the cytosol. L-ProlineNAD+ 5-Oxidoreductase (EC 1.5.1.2, 1.5.99.8), encoded by 469616.3.peg.576.